GCA_003269275.1 (dienerlab/2026_strain_course): methylglyoxal degradation III
Organism: an organism or community that the file does not name
27 reactions and 4 genes.

- NAD + Glycerol <=> H+ + NADH + D-Glyceraldehyde in the cytosol. Glycerol:NAD+ oxidoreductase (EC 1.1.1.-, 1.1.1.1, 1.1.1.21), encoded by QLTS01000001_1_174 or QLTS01000008_1_85. KEGG R01036; MetaNetX MNXR95709.
- NADP + Glycerol <=> H+ + NADPH + D-Glyceraldehyde in the cytosol. Glycerol:NADP+ oxidoreductase (EC 1.1.1.2), encoded by QLTS01000002_1_164 or QLTS01000007_1_100 or QLTS01000008_1_85. KEGG R01041; MetaNetX MNXR95711.
- NADP + Xylitol <=> H+ + NADPH + Xylose in the cytosol. Xylitol:NADP+ oxidoreductase (EC 1.1.1.21), encoded by QLTS01000002_1_164 or QLTS01000007_1_100. KEGG R01431; MetaNetX MNXR105261.
- NAD + L-Lyxitol <=> H+ + NADH + L-Arabinose in the cytosol. L-Arabitol:NAD+ 1-oxidoreductase (EC 1.1.1.21), encoded by QLTS01000002_1_164 or QLTS01000007_1_100. KEGG R01758; MetaNetX MNXR107157.
- NADP + L-Lyxitol <=> H+ + NADPH + L-Arabinose in the cytosol. L-Arabitol:NADP+ 1-oxidoreductase (EC 1.1.1.21), encoded by QLTS01000002_1_164 or QLTS01000007_1_100. KEGG R01759; MetaNetX MNXR107158.
- NADP + Sorbitol <=> H+ + NADPH + D-Glucose in the cytosol. D-Glucitol:NADP+ 1-oxidoreductase (EC 1.1.1.21), encoded by QLTS01000002_1_164 or QLTS01000007_1_100.
- NADP + 1,2-Propanediol <=> H+ + NADPH + Lactaldehyde in the cytosol. Propane-1,2-diol:NAD+ 1-oxidoreductase (EC 1.1.1.21), encoded by QLTS01000002_1_164 or QLTS01000007_1_100. KEGG R02259, R02577; MetaNetX MNXR107414.
- NAD + Lactaldehyde <=> H+ + 2-Oxopropanal + NADH in the cytosol. Lactaldehyde:NAD+ 1-oxidoreductase (EC 1.1.1.21), encoded by QLTS01000002_1_164 or QLTS01000007_1_100. KEGG R02531, R10715; MetaNetX MNXR95715.
- NAD + D-Lactaldehyde <=> H+ + 2-Oxopropanal + NADH in the cytosol. (R)-Lactaldehyde:NAD+ oxidoreductase (EC 1.1.1.21), encoded by QLTS01000002_1_164 or QLTS01000007_1_100. KEGG R02527; MetaNetX MNXR101008.
- H+ + NADPH + 2-Oxopropanal <=> NADP + Acetol in the cytosol. aldose reductase (methylglyoxal) (EC 1.1.1.21), encoded by QLTS01000002_1_164 or QLTS01000007_1_100. KEGG R02528; MetaNetX MNXR95788.
- NAD + L-Lactaldehyde <=> H+ + 2-Oxopropanal + NADH in the cytosol. Lactaldehyde:NAD+ 1-oxidoreductase (EC 1.1.1.21), encoded by QLTS01000002_1_164 or QLTS01000007_1_100.
- NAD + Alditol <=> H+ + NADH + Aldose in the cytosol. Alditol:NAD+ 1-oxidoreductase (EC 1.1.1.21), encoded by QLTS01000002_1_164 or QLTS01000007_1_100. KEGG R02819; MetaNetX MNXR107749.
- NADP + Alditol <=> H+ + NADPH + Aldose in the cytosol. Alditol:NADP+ 1-oxidoreductase (EC 1.1.1.21), encoded by QLTS01000002_1_164 or QLTS01000007_1_100. KEGG R02820; MetaNetX MNXR107750.
- H+ + NADH + Galactose <=> NAD + Dulcose in the cytosol. galactitol:NAD+ 1-oxidoreductase (EC 1.1.1.21), encoded by QLTS01000002_1_164 or QLTS01000007_1_100. KEGG R01093; MetaNetX MNXR106821.
- H+ + NADPH + Galactose <=> NADP + Dulcose in the cytosol. galactitol:NADP+ 1-oxidoreductase (EC 1.1.1.21), encoded by QLTS01000002_1_164 or QLTS01000007_1_100. KEGG R01095; MetaNetX MNXR100003.
- H+ + NADH + beta D-Galactose <=> NAD + Dulcose in the cytosol. galactitol:NAD+ 1-oxidoreductase (EC 1.1.1.21), encoded by QLTS01000002_1_164 or QLTS01000007_1_100.
- H+ + NADH + alpha-D-Galactose <=> NAD + Dulcose in the cytosol. galactitol:NAD+ 1-oxidoreductase (EC 1.1.1.21), encoded by QLTS01000002_1_164 or QLTS01000007_1_100.
- H+ + NADPH + beta D-Galactose <=> NADP + Dulcose in the cytosol. galactitol:NADP+ 1-oxidoreductase (EC 1.1.1.21), encoded by QLTS01000002_1_164 or QLTS01000007_1_100.
- H+ + NADPH + alpha-D-Galactose <=> NADP + Dulcose in the cytosol. galactitol:NADP+ 1-oxidoreductase (EC 1.1.1.21), encoded by QLTS01000002_1_164 or QLTS01000007_1_100.
- NADP + Xylitol <=> H+ + NADPH + alpha-D-Xylose in the cytosol. xylitol:NADP+ oxidoreductase (EC 1.1.1.21), encoded by QLTS01000002_1_164 or QLTS01000007_1_100.
- NADP + Xylitol <=> H+ + NADPH + beta-D-Xylose in the cytosol. xylitol:NADP+ oxidoreductase (EC 1.1.1.21), encoded by QLTS01000002_1_164 or QLTS01000007_1_100.
- NAD + L-Lyxitol <=> H+ + NADH + beta-L-Arabinose in the cytosol. L-Arabitol:NAD+ 1-oxidoreductase (EC 1.1.1.21), encoded by QLTS01000002_1_164 or QLTS01000007_1_100.
- NADP + L-Lyxitol <=> H+ + NADPH + beta-L-Arabinose in the cytosol. L-Arabitol:NADP+ 1-oxidoreductase (EC 1.1.1.21), encoded by QLTS01000002_1_164 or QLTS01000007_1_100.
- NAD + L-Lyxitol <=> H+ + NADH + alpha-L-Arabinose in the cytosol. L-Arabitol:NAD+ 1-oxidoreductase (EC 1.1.1.21), encoded by QLTS01000002_1_164 or QLTS01000007_1_100.
- NADP + L-Lyxitol <=> H+ + NADPH + alpha-L-Arabinose in the cytosol. L-Arabitol:NADP+ 1-oxidoreductase (EC 1.1.1.21), encoded by QLTS01000002_1_164 or QLTS01000007_1_100.
- NADP + (2S)-propane-1,2-diol <=> H+ + NADPH + L-Lactaldehyde in the cytosol. Propane-1,2-diol:NAD+ 1-oxidoreductase (EC 1.1.1.21), encoded by QLTS01000002_1_164 or QLTS01000007_1_100.
- NADP + (R)-1,2-Propanediol <=> H+ + NADPH + D-Lactaldehyde in the cytosol. Propane-1,2-diol:NAD+ 1-oxidoreductase (EC 1.1.1.21), encoded by QLTS01000002_1_164 or QLTS01000007_1_100.